Exchange and demand reactions in an organism or community that the file does not name
Subsystem of ecore (jotech/gapseq), a genome-scale metabolic model of an organism or community that the file does not name. It holds 107 reactions.

Boundary reactions, extracellular space, both ways: Phosphate; L-Lysine; L-Arginine; L-Histidine; L-Valine; L-Threonine; fe3; Na+; H+; D-Glucose; L-Cysteine; NH3; Fe2+; L-Asparagine; L-Serine; H2O; O2; H2S; K+; Cl-; Co2+; Mg; Sulfate; Zn2+; Cu2+; Mn2+; Ca2+; L-Tryptophan; Glycine; Chorismate; L-Isoleucine; L-Leucine; L-Methionine; L-Phenylalanine; L-Proline; L-Tyrosine; PAN; Thiamin; Riboflavin.

Boundary reactions, extracellular space, leaves the system: L-Glutamate; L-Aspartate; L-Glutamine; Ornithine; L-Malate; Citrate; Glycolate; N-Acetyl-D-glucosamine; Acetate; 2-Oxoglutarate; L-Arabinose; Formate; D-Fructose; Fumarate; GLUM; L-Lactate; Maltose; D-Mannose; Succinate; L-Fucose; L-Alanine; D-Lactate; Nicotinamide; Benzoate; Itaconate; D-Arabinose; NADP; NAD; mql7; Menaquinone 7; methymenaquinol 7; methylmenaquinone 7; Oxalate; CO2; 5-Methylthio-D-ribose; Propionate; Urea; (R)-1,2-Propanediol; 1,2-Propanediol; Acetaldehyde; HCN; DMSO; Methyl sulfide; Ethanol; Formaldehyde; D-Glyceraldehyde; H2O2; H2; indol; Molybdate; Nitrous oxide; NO; Propanal; (CH3)3NO; MTTL; Methane; CO; Methanol; N2; hn; n-Butanol; Acetone; 1,3-Propanediol; Skatole; Glycolaldehyde; Homocysteine.

Boundary reactions, cytosol, leaves the system: p-Cresol; Biomass.